No description (dengxiao01/model_contorl): Benzoate degradation
Organism: Pseudomonas aeruginosa PAO1
4 reactions and 4 genes.
The model file names no subsystems; reactions are grouped by the subsystem or pathway that their identifiers have in BiGG, VMH, KEGG or MetaCyc, so a group may be only a fragment of its pathway.

- (R)-4-hydroxy-4-methyl-2-oxoglutarate <=> 2 pyruvate in the generic compartment 1. mnxr106336 (EC 4.1.3.17), encoded by PA1772.
- 3-carboxy-cis,cis-muconate + H(+) <=> (R)-2-(carboxymethyl)-5-oxo-2,5-dihydro-2-furoate in the generic compartment 1. mnxr145737 (EC 5.5.1.2), encoded by pcaB;PA0230.
- acetyl-CoA + succinyl-CoA <=> 3-oxoadipyl-CoA + CoA in the generic compartment 1. mnxr190462 (EC 2.3.1.-, 2.3.1.16, 2.3.1.174), encoded by pcaF;PA0228.
- 3,4-dihydroxybenzoate + NADP(+) + H2O <=> 4-hydroxybenzoate + H(+) + O2 + NADPH in the generic compartment 1. mnxr195431 (EC 1.14.13.2, 1.14.13.33), encoded by pobA;PA0247.

Genes: PA1772, pcaB;PA0230, pcaF;PA0228, pobA;PA0247